MGYG000311580.gff (ParkinsonLab/ChickenGIT_modeling): sedoheptulose bisphosphate bypass
Organism: an organism or community that the file does not name
4 reactions and 1 gene.

1. D-fructose-1,6-bisphosphate D-glyceraldehyde-3-phosphate-lyase (glycerone-phosphate-forming), EC 4.1.2.13, 4.1.2.7
   D-fructose-1,6-bisphosphate <=> Glyceraldehyde3-phosphate + Glycerone-phosphate  (cytosol)
   Genes: MGYG000311580_2_51529_52392

2. Sedoheptulose 1,7-bisphosphate D-glyceraldehyde-3-phosphate-lyase, EC 4.1.2.13, 4.1.2.7
   Sedoheptulose 1,7-bisphosphate <=> Glycerone-phosphate + D-Erythrose4-phosphate  (cytosol)
   Genes: MGYG000311580_2_51529_52392

3. D-Fructose 1-phosphate D-glyceraldehyde-3-phosphate-lyase, EC 4.1.2.13, 4.1.2.7
   D-fructose-1-phosphate <=> Glycerone-phosphate + D-Glyceraldehyde  (cytosol)
   Genes: MGYG000311580_2_51529_52392

4. beta-D-fructose-1,6-bisphosphate D-glyceraldehyde-3-phosphate-lyase (glycerone-phosphate-forming), EC 4.1.2.13, 4.1.2.7
   1,6-di-O-phosphonato-beta-D-fructofuranose <=> Glyceraldehyde3-phosphate + Glycerone-phosphate  (cytosol)
   Genes: MGYG000311580_2_51529_52392